# De Novo Triacylglycerol Biosynthesis TG(21:0/i-18:0/i-20:0) (SMP0106034, PW107075)

Organism: Rattus norvegicus
Category: Metabolic

## Summary
A triglyceride (TG, triacylglycerol, TAG, or triacylglyceride) is an ester derived from glycerol and three fatty acids. Triglycerides are the main constituents of body fat in humans and other animals, as well as vegetable fat. They are also present in the blood to enable the bidirectional transference of adipose fat and blood glucose from the liver, and are a major component of human skin oils (Wikipedia). De novo biosynthesis of triglycerides is also known as the phosphatidic acid pathway, and it is mainly associated with the liver and adipose tissue. All membrane-localized enzymes are coloured dark green in the image. First, dihydroxyacetone phosphate (or glycerone phosphate) from glycolysis is used by the cytosolic enzyme glycerol-3-phosphate dehydrogenase [NAD(+)] to synthesize sn-glycerol 3-phosphate. Second, the mitochondrial outer membrane enzyme glycerol-3-phosphate acyltransferase esterifies an acyl-group to the sn-1 position of sn-glycerol 3-phosphate to form 1-acyl-sn-glycerol 3-phosphate (lysophosphatidic acid or LPA). The next three steps are localized to the endoplasmic reticulum membrane. The enzyme 1-acyl-sn-glycerol-3-phosphate acyltransferase converts LPA into phosphatidic acid (1,2-diacyl-sn-glycerol 3-phosphate) by esterifying an acyl-group to the sn-2 position of the glycerol backbone. Next, magnesium-dependent phosphatidate phosphatase catalyzes the conversion of phosphatidic acid into diacylglycerol. Last, the enzyme diacylglycerol O-acyltransferase synthesizes triacylglycerol from diacylglycerol and a fatty acyl-CoA.

## Steps
1. NADH + Dihydroxyacetone phosphate + Hydrogen Ion => NAD + Glycerol 3-phosphate; catalysed by Glycerol-3-phosphate dehydrogenase [NAD(+)], cytoplasmic (Gpd1l)
2. Heneicosanoyl-CoA + Glycerol 3-phosphate => Coenzyme A + LPA(21:0/0:0); catalysed by Glycerol-3-phosphate acyltransferase 2, mitochondrial (Gpat2)
3. Transport: LPA(21:0/0:0) [Mitochondrial Outer Membrane] => LPA(21:0/0:0) [Endoplasmic Reticulum Membrane]
4. LPA(21:0/0:0) + Isooctadecanoyl-CoA => Coenzyme A + PA(21:0/i-18:0); catalysed by 1-acylglycerol-3-phosphate O-acyltransferase 1
5. Water + PA(21:0/i-18:0) => DG(21:0/i-18:0/0:0) + Phosphate; catalysed by Lipin 2
6. DG(21:0/i-18:0/0:0) + Isoeicosanoyl-CoA => TG(21:0/i-18:0/i-20:0) + Coenzyme A; catalysed by Diacylglycerol O-acyltransferase (Dgat1)

## Linked pathways
Glycolysis via Dihydroxyacetone phosphate

## Proteins
Glycerol-3-phosphate dehydrogenase [NAD(+)] (Gpd1l, D3ZAP9); Glycerol-3-phosphate acyltransferase 2, mitochondrial (Gpat2, D3ZI76); 1-acylglycerol-3-phosphate O-acyltransferase 1; Lipin 2; Diacylglycerol O-acyltransferase 1 (Dgat1, Q9ERM3)

## Metabolites
Coenzyme A; DG(21:0/i-18:0/0:0); Dihydroxyacetone phosphate; Glycerol 3-phosphate; Heneicosanoyl-CoA; Hydrogen Ion; Isoeicosanoyl-CoA; Isooctadecanoyl-CoA; LPA(21:0/0:0); NAD; NADH; PA(21:0/i-18:0); Phosphate; TG(21:0/i-18:0/i-20:0); Water